Galactose metabolism in Streptococcus pneumoniae G54
Subsystem of AGORA2 Streptococcus pneumoniae G54, a genome-scale metabolic model of Streptococcus pneumoniae G54, version 2.01. It holds 11 reactions and 14 genes.

reaction | equation | compartment | EC | gene rule | PMID
6-phospho-beta-galactosidase | Water + Lactose 6-phosphate <=> 6-Phospho-D-galactose + D-glucose | cytosol | 3.2.1.85 | - | -
6-phospho-beta-galactosidase | Water + Lactose 6-phosphate <=> 6-Phospho-D-galactose + beta D-glucose | cytosol | 3.2.1.85 | g.1878.peg.906 or g.1878.peg.1616 | -
galactose-6-phosphate isomerase | 6-Phospho-D-galactose <=> D-Tagatose 6-phosphate | cytosol | 5.3.1.26 | g.1878.peg.465 or g.1878.peg.85 | -
2-dehydro-3-deoxy-6-phosphogalactonate aldolase | 2-Dehydro-3-deoxy-D-galactonate 6-phosphate <=> Glyceraldehyde 3-phosphate + Pyruvate | cytosol | 4.1.2.21 | g.1878.peg.1603 | -
Tagatose-bisphosphate aldolase | D-Tagatose 1,6-biphosphate <=> Dihydroxyacetone phosphate + Glyceraldehyde 3-phosphate | cytosol | 4.1.2.40 | g.1878.peg.337 | -
b-galactosidase | Water + Lactose => D-Galactose + D-glucose | cytosol | 3.2.1.23 | g.1878.peg.1189 or g.1878.peg.1189 | -
Galactokinase | ATP + D-Galactose => ADP + D-galactopyranose 1-phosphate + proton | cytosol | 2.7.1.6 | g.1878.peg.772 | -
Galactose-1-Phosphate Uridylyltransferase | D-galactopyranose 1-phosphate + proton + UTP <=> Diphosphate + UDP-D-galactose(2-) | cytosol | 2.7.7.10, 2.7.7.64 | g.1878.peg.924 | -
UDPglucose 4-Epimerase | UDPglucose <=> UDP-D-galactose(2-) | cytosol | 5.1.3.2 | g.1878.peg.1055 or g.1878.peg.331 or g.1878.peg.291 or g.1878.peg.118 | -
UDPglucose-Hexose-1-Phosphate Uridylyltransferase | D-galactopyranose 1-phosphate + UDPglucose <=> D-Glucose 1-phosphate + UDP-D-galactose(2-) | cytosol | 2.7.7.12 | - | -
UTP-Glucose-1-Phosphate Uridylyltransferase | D-Glucose 1-phosphate + proton + UTP <=> Diphosphate + UDPglucose | cytosol | 2.7.7.9 | g.1878.peg.1198 | -

Genes: g.1878.peg.906, g.1878.peg.1616, g.1878.peg.1603, g.1878.peg.465, g.1878.peg.85, g.1878.peg.772, g.1878.peg.924, g.1878.peg.1198, g.1878.peg.1189, g.1878.peg.337, g.1878.peg.1055, g.1878.peg.331, g.1878.peg.291, g.1878.peg.118